One subsystem of Path2Models BMID000000142437, a genome-scale metabolic model of Chlamydia trachomatis serovar G (strain G/11222): 13 reactions and 6 genes.
The model assigns no subsystems; reactions are grouped by the KEGG pathway of their KEGG reaction, so a group may be only a fragment of its pathway. Arrows are two-way because the pipeline did not curate directions.

1. dihydrofolate:NAD+ oxidoreductase, EC 1.5.1.3
   H(+) + NADH(2-) + folate ⇌ dihydrofolate(2-) + NAD(+)  (intracellular)
   Genes: G11222_03235

2. 5,6,7,8-tetrahydrofolate:NAD+ oxidoreductase, EC 1.5.1.3
   H(+) + NADH(2-) + dihydrofolate(2-) ⇌ (6S)-5,6,7,8-tetrahydrofolate + NAD(+)  (intracellular)
   Genes: G11222_03235

3. 5,6,7,8-tetrahydrofolate:NAD+ oxidoreductase, EC 1.5.1.3
   2 H(+) + 2 NADH(2-) + folate ⇌ (6S)-5,6,7,8-tetrahydrofolate + 2 NAD(+)  (intracellular)
   Genes: G11222_03235

4. 5,6,7,8-tetrahydrofolate:NADP+ oxidoreductase, EC 1.5.1.3
   H(+) + dihydrofolate(2-) + NADPH ⇌ NADP(+) + (6S)-5,6,7,8-tetrahydrofolate  (intracellular)
   Genes: G11222_03235 or MetaCyc_GJU4_645_MONOMER

5. dihydrofolate:NADP+ oxidoreductase, EC 1.5.1.3
   H(+) + NADPH + folate ⇌ dihydrofolate(2-) + NADP(+)  (intracellular)
   Genes: G11222_03235

6. 7,8-dihydropteroate:L-glutamate ligase (ADP-forming), EC 6.3.2.12, 6.3.2.17
   H(+) + dihydrofolate(2-) + ADP + phosphate ⇌ ATP + L-glutamate + 7,8-dihydropteroate  (intracellular)

7. 2-amino-4-hydroxy-6-hydroxymethyl-7,8-dihydropteridine-diphosphate:4-aminobenzoate 2-amino-4-hydroxydihydropteridine-6-methenyltransferase, EC 2.5.1.15
   2-Amino-4-hydroxy-6-hydroxymethyl-7,8-dihydropteridine diphosphate + 4-aminobenzoate ⇌ diphosphate(3-) + 7,8-dihydropteroate  (intracellular)
   Genes: G11222_03240

8. 2-amino-4-hydroxy-6-hydroxymethyl-7,8-dihydropteridine:4-aminobenzoate 2-amino-4-hydroxydihydropteridine-6-methenyltransferase, EC 2.5.1.15
   H2O + 7,8-dihydropteroate ⇌ 4-aminobenzoate + 2-amino-6-(hydroxymethyl)-7,8-dihydropteridin-4-ol  (intracellular)
   Genes: G11222_03240

9. ATP:2-amino-4-hydroxy-6-hydroxymethyl-7,8-dihydropteridine 6'-pyrophosphotransferase, EC 2.7.6.3
   H(+) + 2-Amino-4-hydroxy-6-hydroxymethyl-7,8-dihydropteridine diphosphate + AMP ⇌ ATP + 2-amino-6-(hydroxymethyl)-7,8-dihydropteridin-4-ol  (intracellular)
   Genes: G11222_03240 or MetaCyc_GJU4_646_MONOMER

10. 2-amino-4-hydroxy-6-(D-erythro-1,2,3-trihydroxypropyl)-7,8-dihydropteridine glycolaldehyde-lyase, EC 4.1.2.25
   7,8-dihydroneopterin ⇌ glycolaldehyde + 2-amino-6-(hydroxymethyl)-7,8-dihydropteridin-4-ol  (intracellular)
   Genes: G11222_03245 or MetaCyc_GJU4_647_MONOMER

11. R04638, EC 3.6.1.-, 3.6.1.n4
   H2O + 7,8-dihydroneopterin 3'-triphosphate(4-) ⇌ H(+) + diphosphate(3-) + 7,8-dihydroneopterin 3'-phosphate(2-)  (intracellular)

12. R04621, EC 3.6.1.-
   phosphate + 7,8-dihydroneopterin ⇌ 7,8-dihydroneopterin 3'-phosphate(2-) + H2O  (intracellular)

13. 5,6,7,8-tetrahydrofolate:NADP+ oxidoreductase, EC 1.5.1.3
   2 H(+) + 2 NADPH + folate ⇌ 2 NADP(+) + (6S)-5,6,7,8-tetrahydrofolate  (intracellular)
   Genes: G11222_03235

Subsystem: Folate biosynthesis